Cofactor and Prosthetic Group Metabolism in an organism or community that the file does not name
Subsystem of JX_bin_26_pep (JianfengLiu1/Biohydrogen_GEMs_iMeta), a genome-scale metabolic model of an organism or community that the file does not name. It holds 5 reactions and 3 genes.
The model file names no subsystems; reactions are grouped by the subsystem or pathway that their identifiers have in BiGG, VMH, KEGG or MetaCyc, so a group may be only a fragment of its pathway.

1. 4-(cytidine 5'-diphospho)-2-C-methyl-D-erythritol kinase (CDPMEK_1)
   4-(cytidine 5'-diphospho)-2-C-methyl-D-erythritol + ATP => 2-phospho-4-(cytidine 5'-diphospho)-2-C-methyl-D-erythritol + ADP + H+  (cytosol)

2. ATP:GTP 3'-diphosphotransferase (GTPDPK_1), EC 2.7.6.5
   ATP + GTP => AMP + Guanosine 3'-diphosphate 5'-triphosphate + H+  (cytosol)
   Genes: JX_bin_26_GM000919

3. NAD kinase (NADK_1)
   ATP + NAD+ => ADP + NADP+ + H+  (cytosol)

4. Purine-nucleoside phosphorylase (PNP_1)
   Phosphate + N Ribosylnicotinamide <=> Nicotinamide + Alpha-D-Ribose 1-phosphate + H+  (cytosol)
   Genes: JX_bin_26_GM000636

5. Superoxide dismutase (SPODM_1)
   2 Superoxide anion + 2 H+ => Hydrogen peroxide + O2  (cytosol)
   Genes: JX_bin_26_GM000885

Genes: JX_bin_26_GM000919, JX_bin_26_GM000636, JX_bin_26_GM000885